# DNA replication - Leifsonia sp. ZF2019
KEGG pathway leiz03030
Organism: Leifsonia sp. ZF2019 (Prokaryotes > Bacteria > Actinomycetota > Leifsonia)
Genes are placed on KEGG's reference pathway by orthology. The organism may not use every step.
Only part of this genome's gene assignments is listed here.
Class: Genetic Information Processing > Replication and repair

Genes
ligA (IT072_09400): DNA ligase (NAD+) [K01972; EC 6.5.1.2]
dnaB (IT072_20470): replicative DNA helicase [K02314; EC 5.6.2.3]
IT072_10510: DNA primase [K02316; EC 2.7.7.101]
polA (IT072_11425): DNA polymerase I [K02335; EC 2.7.7.7]
dnaE (IT072_12375): DNA polymerase III subunit alpha [K02337; EC 2.7.7.7]
dnaN (IT072_00010): DNA polymerase III subunit beta [K02338; EC 2.7.7.7]
IT072_05130: DNA polymerase III subunit gamma and tau [K02343; EC 2.7.7.7]
